# Citrate cycle (TCA cycle) - Pontibacillus sp. ALD_SL1
KEGG pathway pona00020
Organism: Pontibacillus sp. ALD_SL1 (Prokaryotes > Bacteria > Bacilli > Pontibacillus)
Genes are placed on KEGG's reference pathway by orthology. The organism may not use every step.
Only part of this genome's gene assignments is listed here.
Class: Metabolism > Carbohydrate metabolism

## Citrate cycle, second carbon oxidation, 2-oxoglutarate => oxaloacetate (module M00011, complete in this genome)
(1) 2-Oxoglutarate + Enzyme N6-(lipoyl)lysine => [Dihydrolipoyllysine-residue succinyltransferase] S-succinyldihydrolipoyllysine. 2-Oxoglutarate + Thiamin diphosphate <=> 3-Carboxy-1-hydroxypropyl-ThPP + CO2 (R00621, EC 1.2.4.2). Catalysed by 2-oxoglutarate dehydrogenase E1 component: IMZ31_03130. Then: 3-Carboxy-1-hydroxypropyl-ThPP + Enzyme N6-(lipoyl)lysine <=> [Dihydrolipoyllysine-residue succinyltransferase] S-succinyldihydrolipoyllysine + Thiamin diphosphate (R03316, EC 1.2.4.2). Catalysed by 2-oxoglutarate dehydrogenase E1 component: IMZ31_03130. Alternatively: 2-Oxoglutarate + Enzyme N6-(lipoyl)lysine <=> [Dihydrolipoyllysine-residue succinyltransferase] S-succinyldihydrolipoyllysine + CO2 (R01700, EC 1.2.4.2). Catalysed by 2-oxoglutarate dehydrogenase E1 component: IMZ31_03130.
(2) [Dihydrolipoyllysine-residue succinyltransferase] S-succinyldihydrolipoyllysine <=> Succinyl-CoA + Enzyme N6-(dihydrolipoyl)lysine. Succinyl-CoA + Enzyme N6-(dihydrolipoyl)lysine <=> CoA + [Dihydrolipoyllysine-residue succinyltransferase] S-succinyldihydrolipoyllysine (R02570, EC 2.3.1.61). Catalysed by 2-oxoglutarate dehydrogenase E2 component (dihydrolipoamide succinyltransferase): odhB (IMZ31_03135).
(3) Enzyme N6-(dihydrolipoyl)lysine <=> Enzyme N6-(lipoyl)lysine. Enzyme N6-(dihydrolipoyl)lysine + NAD+ <=> Enzyme N6-(lipoyl)lysine + NADH + H+ (R07618, EC 1.8.1.4). Catalysed by dihydrolipoyl dehydrogenase: lpdA (IMZ31_07705), lpdA (IMZ31_12390).
(4) Succinyl-CoA <=> Succinate. ATP + Succinate + CoA <=> ADP + Orthophosphate + Succinyl-CoA (R00405, EC 6.2.1.5). Catalysed by succinyl-CoA synthetase alpha subunit: sucD (IMZ31_08460); succinyl-CoA synthetase beta subunit: sucC (IMZ31_08455).
(5) Succinate <=> Fumarate. Quinone + Succinate <=> Hydroquinone + Fumarate (R02164, EC 1.3.5.1). Catalysed by succinate dehydrogenase flavoprotein subunit: sdhA (IMZ31_13825); succinate dehydrogenase iron-sulfur subunit: sdhB (IMZ31_13820).
(6) Fumarate <=> (S)-Malate. (S)-Malate <=> Fumarate + H2O (R01082, EC 4.2.1.2). Catalysed by fumarate hydratase, class II: fumC (IMZ31_03725).
(7) (S)-Malate => Oxaloacetate. (S)-Malate + NAD+ <=> Oxaloacetate + NADH + H+ (R00342, EC 1.1.1.37). Catalysed by malate dehydrogenase: mdh (IMZ31_14110). Alternatively: (S)-Malate + Quinone <=> Oxaloacetate + Hydroquinone (R00361, EC 1.1.5.4). Catalysed by malate dehydrogenase (quinone): mqo (IMZ31_18535).

## Citrate cycle, first carbon oxidation, oxaloacetate => 2-oxoglutarate (module M00010, complete in this genome)
(1) Oxaloacetate + Acetyl-CoA <=> Citrate. Citrate + CoA <=> Acetyl-CoA + H2O + Oxaloacetate (R00351, EC 2.3.3.5). Catalysed by 2-methylcitrate synthase: citZ (IMZ31_14120).
(2) Citrate <=> Isocitrate. Citrate <=> cis-Aconitate + H2O (R01325, EC 4.2.1.3). Catalysed by aconitate hydratase A / 2-methylisocitrate dehydratase: acnA (IMZ31_09085). Then: Isocitrate <=> cis-Aconitate + H2O (R01900, EC 4.2.1.3). Catalysed by aconitate hydratase A / 2-methylisocitrate dehydratase: acnA. Alternatively: Citrate <=> Isocitrate (R01324, EC 4.2.1.3). Catalysed by aconitate hydratase A / 2-methylisocitrate dehydratase: acnA.
(3) Isocitrate => 2-Oxoglutarate. Isocitrate + NADP+ <=> Oxalosuccinate + NADPH + H+ (R01899, EC 1.1.1.42). Catalysed by isocitrate dehydrogenase: icd (IMZ31_14115). Then: Oxalosuccinate <=> 2-Oxoglutarate + CO2 (R00268, EC 1.1.1.42). Catalysed by isocitrate dehydrogenase: icd. Alternatively: Isocitrate + NADP+ <=> 2-Oxoglutarate + CO2 + NADPH + H+ (R00267, EC 1.1.1.42). Catalysed by isocitrate dehydrogenase: icd.

## Further reactions
Pyruvate + Thiamin diphosphate => 2-(alpha-Hydroxyethyl)thiamine diphosphate. Pyruvate + Thiamin diphosphate <=> 2-(alpha-Hydroxyethyl)thiamine diphosphate + CO2 (R00014, EC 1.2.4.1). Catalysed by pyruvate dehydrogenase E1 component subunit alpha: pdhA (IMZ31_07690).
2-(alpha-Hydroxyethyl)thiamine diphosphate + Enzyme N6-(lipoyl)lysine <=> [Dihydrolipoyllysine-residue acetyltransferase] S-acetyldihydrolipoyllysine + Thiamin diphosphate (R03270, EC 1.2.4.1). Catalysed by pyruvate dehydrogenase E1 component subunit alpha: pdhA.
Oxaloacetate => Phosphoenolpyruvate. ATP + Oxaloacetate <=> ADP + Phosphoenolpyruvate + CO2 (R00341, EC 4.1.1.49). Catalysed by phosphoenolpyruvate carboxykinase (ATP): pckA (IMZ31_14725).
Pyruvate => Oxaloacetate. ATP + Pyruvate + HCO3- <=> ADP + Orthophosphate + Oxaloacetate (R00344, EC 6.4.1.1). Catalysed by pyruvate carboxylase: pyc (IMZ31_07830).

## Modules complete in this genome
Citrate cycle, first carbon oxidation, oxaloacetate => 2-oxoglutarate (M00010)
Citrate cycle, second carbon oxidation, 2-oxoglutarate => oxaloacetate (M00011)
Gluconeogenesis, oxaloacetate => fructose-6P (M00003)
